One subsystem of AGORA2 Escherichia coli MP021017 10, a genome-scale metabolic model of Escherichia coli MP021017 10, version 2.01: 13 reactions and 24 genes.

1. D-Glutamate hydro-lyase (cyclizing)
   D-Glutamate ⇌ 5-Oxo-D-proline + H2O  (cytosol)
   Genes: ECMP02101710_RS08635

2. glutamate racemase, EC 5.1.1.3
   D-Glutamate ⇌ L-glutamate  (cytosol)
   Genes: 1116064.3.4737.peg

3. 4-aminobutyrate transaminase, EC 2.6.1.19
   4-Aminobutanoate + 2-Oxoglutarate ⇌ L-glutamate + Succinic semialdehyde  (cytosol)
   Genes: ECMP02101710_RS25950 or ECMP02101710_RS15705 or ECMP02101710_RS27365

4. L-Alanine Transaminase, EC 2.6.1.2
   2-Oxoglutarate + L-alanine ⇌ L-glutamate + Pyruvate  (cytosol)
   Genes: 1116064.3.2791.peg

5. ATP:L-glutamate 1-phosphotransferase
   ATP + L-glutamate + H+ ⇌ ADP + L-Glutamyl 1-phosphate  (cytosol)
   Genes: WP_000111269.1 or ECMP02101710_RS06985

6. Glutamine Synthetase, EC 6.3.1.2
   ATP + L-glutamate + Ammonium → ADP + L-glutamine + H+ + phosphate  (cytosol)
   Genes: 1116064.3.4620_18.peg

7. glutaminase, EC 1.4.1.13, 1.4.7.1, 3.5.1.2, 3.5.1.38, 4.3.3.6, 6.3.4.2, 6.3.5.2, 6.3.5.4, 6.3.5.5
   L-glutamine + H2O → L-glutamate + Ammonium  (cytosol)
   Genes: 1116064.3.1815.peg or 1116064.3.735.peg

8. Glutamate Decarboxylase, EC 4.1.1.15
   L-glutamate + H+ → 4-Aminobutanoate + CO2  (cytosol)
   Genes: (ECMP02101710_RS15045 or WP_001409500.1) or (WP_001295380.1 or WP_003880228.1)

9. glutamate dehydrogenase (NADP), EC 1.4.1.4
   L-glutamate + H2O + NADP+ ⇌ 2-Oxoglutarate + H+ + NADPH + Ammonium  (cytosol)
   Genes: 1116064.3.2133_8.peg

10. L-Glutamate:NADP+ oxidoreductase (transaminating), EC 1.4.1.13
   2 L-glutamate + NADP+ ⇌ 2-Oxoglutarate + L-glutamine + H+ + NADPH  (cytosol)
   Genes: ECMP02101710_RS05385 and (ECMP02101710_RS08580 or ECMP02101710_RS05380)

11. glutamate synthase (NADH2), EC 1.4.1.13
   2-Oxoglutarate + L-glutamine + H+ + NADH → 2 L-glutamate + NAD+  (cytosol)
   Genes: 1116064.3.2965_2.peg or 1116064.3.3499_2.peg or 1116064.3.3906_1.peg or 1116064.3.3907_2.peg

12. 1-pyrroline-5-carboxylate dehydrogenase, EC 1.5.1.12
   1-Pyrroline-5-carboxylate + 2 H2O + NAD+ → L-glutamate + H+ + NADH  (cytosol)
   Genes: ECMP02101710_RS17150

13. 1-pyrroline-5-carboxylate dehydrogenase, EC 1.5.1.12
   L-Glutamate 5-semialdehyde + H2O + NAD+ → L-glutamate + 2 H+ + NADH  (cytosol)
   Genes: ECMP02101710_RS17150

Genes: ECMP02101710_RS25950, ECMP02101710_RS15705, ECMP02101710_RS27365, 1116064.3.2791.peg, WP_000111269.1, ECMP02101710_RS06985, 1116064.3.4620_18.peg, ECMP02101710_RS15045, WP_001409500.1, WP_001295380.1, WP_003880228.1, 1116064.3.2133_8.peg, ECMP02101710_RS08635, 1116064.3.1815.peg, 1116064.3.735.peg, ECMP02101710_RS05385, ECMP02101710_RS08580, ECMP02101710_RS05380, 1116064.3.4737.peg, 1116064.3.2965_2.peg, 1116064.3.3499_2.peg, 1116064.3.3906_1.peg, 1116064.3.3907_2.peg, ECMP02101710_RS17150

Subsystem: Glutamate metabolism